Cardiolipin Biosynthesis CL(18:0/22:6(4Z,7Z,10Z,13Z,16Z,19Z)/18:1(11Z)/18:1(9Z)) (SMP0028386, PW029263)

Organism: Homo sapiens
Category: Metabolic

Summary:
Cardiolipin (CL) is an important component of the inner mitochondrial membrane where it constitutes about 20% of the total lipid composition. It is essential for the optimal function of numerous enzymes that are involved in mitochondrial energy metabolism. (Wikipedia) Cardiolipin biosynthesis occurs mainly in the mitochondria, but there also exists an alternative synthesis route for CDP-diacylglycerol that takes place in the endoplasmic reticulum. This second route may supplement this pathway. All membrane-localized enzymes are coloured dark green in the image. First, dihydroxyacetone phosphate (or glycerone phosphate) from glycolysis is used by the cytosolic enzyme glycerol-3-phosphate dehydrogenase [NAD(+)] to synthesize sn-glycerol 3-phosphate. Second, the mitochondrial outer membrane enzyme glycerol-3-phosphate acyltransferase esterifies an acyl-group to the sn-1 position of sn-glycerol 3-phosphate to form 1-acyl-sn-glycerol 3-phosphate (lysophosphatidic acid or LPA). Third, the enzyme 1-acyl-sn-glycerol-3-phosphate acyltransferase converts LPA into phosphatidic acid (PA or 1,2-diacyl-sn-glycerol 3-phosphate) by esterifying an acyl-group to the sn-2 position of the glycerol backbone. PA is then transferred to the inner mitochondrial membrane to continue cardiolipin synthesis. Fourth, magnesium-dependent phosphatidate cytidylyltransferase catalyzes the conversion of PA into CDP-diacylglycerol. Fifth, CDP-diacylglycerol--glycerol-3-phosphate 3-phosphatidyltransferase synthesizes phosphatidylglycerophosphate (PGP). Sixth, phosphatidylglycerophosphatase and protein-tyrosine phosphatase dephosphorylates PGP to form phosphatidylglycerol (PG). Last, cardiolipin synthase catalyzes the synthesis of cardiolipin by transferring a phosphatidyl group from a second CDP-diacylglycerol to PG. It requires a divalent metal cation cofactor.

Reactions:
1. NADH + Dihydroxyacetone phosphate + Hydrogen Ion => NAD + Glycerol 3-phosphate; enzyme: Glycerol-3-phosphate dehydrogenase [NAD(+)], cytoplasmic (GPD1)
2. Stearoyl-CoA + Glycerol 3-phosphate => Coenzyme A + LPA(18:0/0:0); enzyme: Glycerol-3-phosphate acyltransferase 1, mitochondrial (GPAM)
3. Docosahexaenoyl-CoA + LPA(18:0/0:0) => Coenzyme A + PA(18:0/22:6(4Z,7Z,10Z,13Z,16Z,19Z)); enzyme: 1-acyl-sn-glycerol-3-phosphate acyltransferase epsilon (AGPAT5)
4. Cytidine triphosphate + PA(18:0/22:6(4Z,7Z,10Z,13Z,16Z,19Z)) => CDP-DG(18:0/22:6(4Z,7Z,10Z,13Z,16Z,19Z)) + Pyrophosphate; enzyme: Phosphatidate cytidylyltransferase 2 (CDS2); EC 2.7.7.41
5. CDP-DG(18:0/22:6(4Z,7Z,10Z,13Z,16Z,19Z)) + Glycerol 3-phosphate => Cytidine monophosphate + PGP(18:0/22:6(4Z,7Z,10Z,13Z,16Z,19Z)); enzyme: CDP-diacylglycerol--glycerol-3-phosphate 3-phosphatidyltransferase, mitochondrial (PGS1); EC 2.7.8.5
6. Water + PGP(18:0/22:6(4Z,7Z,10Z,13Z,16Z,19Z)) => PG(18:0/22:6(4Z,7Z,10Z,13Z,16Z,19Z)) + Phosphate; enzyme: Phosphatidylglycerophosphatase and protein-tyrosine phosphatase 1 (PTPMT1)
7. PG(18:0/22:6(4Z,7Z,10Z,13Z,16Z,19Z)) + CDP-DG(18:1(11Z)/18:1(9Z)) => Cytidine monophosphate + CL(18:0/22:6(4Z,7Z,10Z,13Z,16Z,19Z)/18:1(11Z)/18:1(9Z)); enzyme: Cardiolipin synthase (CRLS1)

Linked pathways:
Glycolysis via Dihydroxyacetone phosphate

Proteins:
Phosphatidate cytidylyltransferase 2 (CDS2, O95674); Cardiolipin synthase (CRLS1, Q9UJA2); CDP-diacylglycerol--glycerol-3-phosphate 3-phosphatidyltransferase, mitochondrial (PGS1, Q32NB8); Glycerol-3-phosphate acyltransferase 1, mitochondrial (GPAM, Q9HCL2); Glycerol-3-phosphate dehydrogenase [NAD(+)], cytoplasmic (GPD1, P21695); Phosphatidylglycerophosphatase and protein-tyrosine phosphatase 1 (PTPMT1, Q8WUK0); 1-acyl-sn-glycerol-3-phosphate acyltransferase epsilon (AGPAT5, Q9NUQ2)

Metabolites:
CDP-DG(18:0/22:6(4Z,7Z,10Z,13Z,16Z,19Z)); CDP-DG(18:1(11Z)/18:1(9Z)); CL(18:0/22:6(4Z,7Z,10Z,13Z,16Z,19Z)/18:1(11Z)/18:1(9Z)); Coenzyme A; Cytidine monophosphate; Cytidine triphosphate; Dihydroxyacetone phosphate; Docosahexaenoyl-CoA; Glycerol 3-phosphate; Hydrogen Ion; LPA(18:0/0:0); NAD; NADH; PA(18:0/22:6(4Z,7Z,10Z,13Z,16Z,19Z)); PG(18:0/22:6(4Z,7Z,10Z,13Z,16Z,19Z)); PGP(18:0/22:6(4Z,7Z,10Z,13Z,16Z,19Z)); Phosphate; Pyrophosphate; Stearoyl-CoA; Water

References:
PMID 16678169, PMID 21173190, PMID 22409430, PMID 18238778, PMID 16460752, PMID 24549054, PMID 7772607, PMID 14702039, PMID 17974005